Staphylococcus aureus subsp. aureus COL SEED model (ModelSEED/ProjectNotebooks): n-Phenylalkanoic acid degradation
Organism: Staphylococcus aureus subsp. aureus COL
8 reactions and 5 genes.

1. Hexanoyl-CoA:acetyl-CoA C-acyltransferase (rxn03248), EC 2.3.1.16
   Acetyl-CoA + Hexanoyl-CoA <=> CoA + 3-Oxooctanoyl-CoA  (cytosol)
   Genes: (peg.115) or (peg.677) or (peg.884)

2. Lauroyl-CoA:acetyl-CoA C-acyltransferase (rxn06510), EC 2.3.1.16
   Acetyl-CoA + Lauroyl-CoA <=> CoA + 3-Oxotetradecanoyl-CoA  (cytosol)
   Genes: (peg.115) or (peg.677) or (peg.884)

3. Palmitate:CoA ligase (AMP-forming) (rxn00947), EC 6.2.1.3
   ATP + CoA + H+ + Palmitate => PPi + AMP + Palmitoyl-CoA  (cytosol)
   Genes: (peg.114) or (peg.680)

4. myristoyl-CoA:acetylCoA C-myristoyltransferase (rxn02804), EC 2.3.1.16
   Acetyl-CoA + Myristoyl-CoA <=> CoA + 3-Oxopalmitoyl-CoA  (cytosol)
   Genes: (peg.115) or (peg.677) or (peg.884)

5. Acetyl-CoA:acetyl-CoA C-acetyltransferase (rxn00874), EC 2.3.1.9
   Acetyl-CoA + Butyryl-CoA <=> CoA + 3-Oxohexanoyl-CoA  (cytosol)
   Genes: (peg.115) or (peg.677) or (peg.884)

6. Decanoyl-CoA:acetyl-CoA C-acyltransferase (rxn03243), EC 2.3.1.16
   Acetyl-CoA + Decanoyl-CoA <=> CoA + 3-Oxododecanoyl-CoA  (cytosol)
   Genes: (peg.115) or (peg.677) or (peg.884)

7. Acetyl-CoA:acetyl-CoA C-acetyltransferase (rxn00178), EC 2.3.1.9
   2 Acetyl-CoA <=> CoA + Acetoacetyl-CoA  (cytosol)
   Genes: (peg.115) or (peg.677) or (peg.884)

8. Octanoyl-CoA:acetyl-CoA C-acyltransferase (rxn02680), EC 2.3.1.16
   Acetyl-CoA + Octanoyl-CoA <=> CoA + 3-Oxodecanoyl-CoA  (cytosol)
   Genes: (peg.115) or (peg.677) or (peg.884)

Genes: peg.115, peg.677, peg.884, peg.114, peg.680